Pathway: Biosynthesis of secondary metabolites - Thermocrinis ruber (part 1 of 2)
KEGG pathway trd01110
Organism: Thermocrinis ruber (Prokaryotes > Bacteria > Aquificota > Thermocrinis)
The steps and any description are KEGG's general ones. This genome's genes are matched to them by orthology.
Class: Pathway map

## Valine/isoleucine biosynthesis, pyruvate => valine / 2-oxobutanoate => isoleucine (module M00019, complete in this genome)
Step 1: Pyruvate <=> (S)-2-Acetolactate. (S)-2-Acetolactate + CO2 <=> 2 Pyruvate (R00226, EC 2.2.1.6). Catalysed by acetolactate synthase I/II/III large subunit: THERU_02845; acetolactate synthase I/III small subunit: THERU_03265.
Step 2: (S)-2-Acetolactate <=> 3-Hydroxy-3-methyl-2-oxobutanoic acid (R05071, EC 1.1.1.86). Catalysed by ketol-acid reductoisomerase: THERU_03030.
Step 3: 3-Hydroxy-3-methyl-2-oxobutanoic acid <=> (R)-2,3-Dihydroxy-3-methylbutanoate. (R)-2,3-Dihydroxy-3-methylbutanoate + NADP+ <=> 3-Hydroxy-3-methyl-2-oxobutanoic acid + NADPH + H+ (R04440, EC 1.1.1.86). Catalysed by ketol-acid reductoisomerase: THERU_03030.
- Alternative to steps 2-3: (S)-2-Acetolactate => (R)-2,3-Dihydroxy-3-methylbutanoate. (R)-2,3-Dihydroxy-3-methylbutanoate + NADP+ <=> (S)-2-Acetolactate + NADPH + H+ (R04439, EC 1.1.1.86). Catalysed by ketol-acid reductoisomerase: THERU_03030.
Step 4: (R)-2,3-Dihydroxy-3-methylbutanoate <=> 3-Methyl-2-oxobutanoic acid. (R)-2,3-Dihydroxy-3-methylbutanoate <=> 3-Methyl-2-oxobutanoic acid + H2O (R04441, EC 4.2.1.9). Catalysed by dihydroxy-acid dehydratase: THERU_01875.
Step 5: 3-Methyl-2-oxobutanoic acid <=> L-Valine. L-Valine + 2-Oxoglutarate <=> 3-Methyl-2-oxobutanoic acid + L-Glutamate (R01214, EC 2.6.1.42). Catalysed by branched-chain amino acid aminotransferase: THERU_07815.
Step 6: New starting compound: 2-Oxobutanoate <=> (S)-2-Aceto-2-hydroxybutanoate. Pyruvate + 2-Oxobutanoate <=> (S)-2-Aceto-2-hydroxybutanoate + CO2 (R08648, EC 2.2.1.6). Catalysed by acetolactate synthase I/II/III large subunit: THERU_02845; acetolactate synthase I/III small subunit: THERU_03265.
Step 7: (S)-2-Aceto-2-hydroxybutanoate <=> (R)-3-Hydroxy-3-methyl-2-oxopentanoate (R05069, EC 1.1.1.86). Catalysed by ketol-acid reductoisomerase: THERU_03030.
Step 8: (R)-3-Hydroxy-3-methyl-2-oxopentanoate <=> (R)-2,3-Dihydroxy-3-methylpentanoate. (R)-2,3-Dihydroxy-3-methylpentanoate + NADP+ <=> (R)-3-Hydroxy-3-methyl-2-oxopentanoate + NADPH + H+ (R05068, EC 1.1.1.86). Catalysed by ketol-acid reductoisomerase: THERU_03030.
Step 9: (R)-2,3-Dihydroxy-3-methylpentanoate <=> (S)-3-Methyl-2-oxopentanoic acid. (R)-2,3-Dihydroxy-3-methylpentanoate <=> (S)-3-Methyl-2-oxopentanoic acid + H2O (R05070, EC 4.2.1.9). Catalysed by dihydroxy-acid dehydratase: THERU_01875.
Step 10: (S)-3-Methyl-2-oxopentanoic acid <=> L-Isoleucine. L-Isoleucine + 2-Oxoglutarate <=> (S)-3-Methyl-2-oxopentanoic acid + L-Glutamate (R02199, EC 2.6.1.42). Catalysed by branched-chain amino acid aminotransferase: THERU_07815.

## Lysine biosynthesis, DAP aminotransferase pathway, aspartate => lysine (module M00527, complete in this genome)
Step 1: L-Aspartate <=> 4-Phospho-L-aspartate. ATP + L-Aspartate <=> ADP + 4-Phospho-L-aspartate (R00480, EC 2.7.2.4). Catalysed by aspartate kinase: THERU_03235.
Step 2: 4-Phospho-L-aspartate <=> L-Aspartate 4-semialdehyde. L-Aspartate 4-semialdehyde + Orthophosphate + NADP+ <=> 4-Phospho-L-aspartate + NADPH + H+ (R02291, EC 1.2.1.11). Catalysed by aspartate-semialdehyde dehydrogenase: THERU_07895.
Step 3: L-Aspartate 4-semialdehyde <=> (2S,4S)-4-Hydroxy-2,3,4,5-tetrahydrodipicolinate. L-Aspartate 4-semialdehyde + Pyruvate <=> (2S,4S)-4-Hydroxy-2,3,4,5-tetrahydrodipicolinate + H2O (R10147, EC 4.3.3.7). Catalysed by 4-hydroxy-tetrahydrodipicolinate synthase: THERU_05410.
Step 4: (2S,4S)-4-Hydroxy-2,3,4,5-tetrahydrodipicolinate <=> 2,3,4,5-Tetrahydrodipicolinate. 2,3,4,5-Tetrahydrodipicolinate + NAD+ + H2O <=> (2S,4S)-4-Hydroxy-2,3,4,5-tetrahydrodipicolinate + NADH + H+ (R04198, EC 1.17.1.8). Catalysed by 4-hydroxy-tetrahydrodipicolinate reductase: THERU_02190. Alternatively: 2,3,4,5-Tetrahydrodipicolinate + NADP+ + H2O <=> (2S,4S)-4-Hydroxy-2,3,4,5-tetrahydrodipicolinate + NADPH + H+ (R04199, EC 1.17.1.8). Catalysed by 4-hydroxy-tetrahydrodipicolinate reductase: THERU_02190.
Step 5: 2,3,4,5-Tetrahydrodipicolinate <=> LL-2,6-Diaminoheptanedioate. LL-2,6-Diaminoheptanedioate + 2-Oxoglutarate <=> 2,3,4,5-Tetrahydrodipicolinate + L-Glutamate + H2O (R07613, EC 2.6.1.83). Catalysed by LL-diaminopimelate aminotransferase: THERU_02265.
Step 6: LL-2,6-Diaminoheptanedioate <=> meso-2,6-Diaminoheptanedioate (R02735, EC 5.1.1.7). Catalysed by diaminopimelate epimerase: THERU_02765.
Step 7: meso-2,6-Diaminoheptanedioate <=> L-Lysine. meso-2,6-Diaminoheptanedioate <=> L-Lysine + CO2 (R00451, EC 4.1.1.20). Catalysed by diaminopimelate decarboxylase: THERU_07655.

## Tryptophan biosynthesis, chorismate => tryptophan (module M00023, complete in this genome)
Step 1: Chorismate <=> Anthranilate. Chorismate + Ammonia <=> Anthranilate + Pyruvate + H2O (R00985, EC 4.1.3.27). Catalysed by anthranilate synthase component I: THERU_01290; anthranilate synthase component II: THERU_00040. Alternatively: Chorismate + L-Glutamine <=> Anthranilate + Pyruvate + L-Glutamate (R00986, EC 4.1.3.27). Catalysed by anthranilate synthase component I: THERU_01290; anthranilate synthase component II: THERU_00040.
Step 2: Anthranilate <=> N-(5-Phospho-D-ribosyl)anthranilate. N-(5-Phospho-D-ribosyl)anthranilate + Diphosphate <=> Anthranilate + 5-Phospho-alpha-D-ribose 1-diphosphate (R01073, EC 2.4.2.18). Catalysed by anthranilate phosphoribosyltransferase: trpD (THERU_07790).
Step 3: N-(5-Phospho-D-ribosyl)anthranilate <=> 1-(2-Carboxyphenylamino)-1-deoxy-D-ribulose 5-phosphate (R03509, EC 5.3.1.24). Catalysed by phosphoribosylanthranilate isomerase: THERU_03575.
Step 4: 1-(2-Carboxyphenylamino)-1-deoxy-D-ribulose 5-phosphate <=> Indoleglycerol phosphate. 1-(2-Carboxyphenylamino)-1-deoxy-D-ribulose 5-phosphate <=> Indoleglycerol phosphate + CO2 + H2O (R03508, EC 4.1.1.48). Catalysed by indole-3-glycerol phosphate synthase: THERU_03840.
Step 5: Indoleglycerol phosphate <=> L-Tryptophan. L-Serine + Indoleglycerol phosphate <=> L-Tryptophan + D-Glyceraldehyde 3-phosphate + H2O (R02722, EC 4.2.1.20). Catalysed by tryptophan synthase alpha chain: THERU_05420; tryptophan synthase beta chain: THERU_01210; tryptophan synthase beta chain: THERU_05090.

## Threonine biosynthesis, aspartate => homoserine => threonine (module M00018, complete in this genome)
Step 1: L-Aspartate <=> 4-Phospho-L-aspartate. Reaction R00480 (THERU_03235), as in step 1 of module M00527.
Step 2: 4-Phospho-L-aspartate <=> L-Aspartate 4-semialdehyde. Reaction R02291 (THERU_07895), as in step 2 of module M00527.
Step 3: L-Aspartate 4-semialdehyde <=> L-Homoserine. L-Homoserine + NAD+ <=> L-Aspartate 4-semialdehyde + NADH + H+ (R01773, EC 1.1.1.3). Catalysed by homoserine dehydrogenase: THERU_00515. Alternatively: L-Homoserine + NADP+ <=> L-Aspartate 4-semialdehyde + NADPH + H+ (R01775, EC 1.1.1.3). Catalysed by homoserine dehydrogenase: THERU_00515.
Step 4: L-Homoserine <=> O-Phospho-L-homoserine. ATP + L-Homoserine <=> ADP + O-Phospho-L-homoserine (R01771, EC 2.7.1.39). Catalysed by homoserine kinase: THERU_02125.
Step 5: O-Phospho-L-homoserine <=> L-Threonine. O-Phospho-L-homoserine + H2O <=> L-Threonine + Orthophosphate (R01466, EC 4.2.3.1). Catalysed by threonine synthase: THERU_00685, THERU_05895.

## Leucine biosynthesis, 2-oxoisovalerate => 2-oxoisocaproate (module M00432, complete in this genome)
Step 1: 3-Methyl-2-oxobutanoic acid + Acetyl-CoA <=> alpha-Isopropylmalate. alpha-Isopropylmalate + CoA <=> Acetyl-CoA + 3-Methyl-2-oxobutanoic acid + H2O (R01213, EC 2.3.3.13). Catalysed by 2-isopropylmalate synthase: THERU_02720, THERU_08045.
Step 2: alpha-Isopropylmalate <=> (2R,3S)-3-Isopropylmalate. alpha-Isopropylmalate <=> 2-Isopropylmaleate + H2O (R03968, EC 4.2.1.33). Catalysed by 3-isopropylmalate/(R)-2-methylmalate dehydratase large subunit: THERU_05665; 3-isopropylmalate/(R)-2-methylmalate dehydratase small subunit: THERU_07085. Then: (2R,3S)-3-Isopropylmalate <=> 2-Isopropylmaleate + H2O (R04001, EC 4.2.1.33). Catalysed by 3-isopropylmalate/(R)-2-methylmalate dehydratase large subunit: THERU_05665; 3-isopropylmalate/(R)-2-methylmalate dehydratase small subunit: THERU_07085.
Step 3: (2R,3S)-3-Isopropylmalate => 4-Methyl-2-oxopentanoate. (2R,3S)-3-Isopropylmalate + NAD+ <=> (2S)-2-Isopropyl-3-oxosuccinate + NADH + H+ (R04426, EC 1.1.1.85). Catalysed by 3-isopropylmalate dehydrogenase: THERU_00710. Then: 4-Methyl-2-oxopentanoate + CO2 <=> (2S)-2-Isopropyl-3-oxosuccinate (R01652). Non-enzymatic.

## Histidine biosynthesis, PRPP => histidine (module M00026, partly present)
Step 1: 5-Phospho-alpha-D-ribose 1-diphosphate <=> 1-(5-Phospho-D-ribosyl)-ATP. 1-(5-Phospho-D-ribosyl)-ATP + Diphosphate <=> ATP + 5-Phospho-alpha-D-ribose 1-diphosphate (R01071, EC 2.4.2.17). Catalysed by ATP phosphoribosyltransferase: hisG (THERU_01655); ATP phosphoribosyltransferase regulatory subunit: THERU_04295.
Step 2: 1-(5-Phospho-D-ribosyl)-ATP <=> Phosphoribosyl-AMP. 1-(5-Phospho-D-ribosyl)-ATP + H2O <=> Phosphoribosyl-AMP + Diphosphate (R04035, EC 3.6.1.31). Catalysed by phosphoribosyl-AMP cyclohydrolase / phosphoribosyl-ATP pyrophosphohydrolase: THERU_07885.
Step 3: Phosphoribosyl-AMP <=> 5-(5-Phospho-D-ribosylaminoformimino)-1-(5-phosphoribosyl)-imidazole-4-carboxamide. Phosphoribosyl-AMP + H2O <=> 5-(5-Phospho-D-ribosylaminoformimino)-1-(5-phosphoribosyl)-imidazole-4-carboxamide (R04037, EC 3.5.4.19). Catalysed by phosphoribosyl-AMP cyclohydrolase / phosphoribosyl-ATP pyrophosphohydrolase: THERU_07885.
Step 4: 5-(5-Phospho-D-ribosylaminoformimino)-1-(5-phosphoribosyl)-imidazole-4-carboxamide <=> N-(5'-Phospho-D-1'-ribulosylformimino)-5-amino-1-(5''-phospho-D-ribosyl)-4-imidazolecarboxamide (R04640, EC 5.3.1.16). Catalysed by phosphoribosylformimino-5-aminoimidazole carboxamide ribotide isomerase: THERU_05985.
Step 5: N-(5'-Phospho-D-1'-ribulosylformimino)-5-amino-1-(5''-phospho-D-ribosyl)-4-imidazolecarboxamide <=> D-erythro-1-(Imidazol-4-yl)glycerol 3-phosphate. N-(5'-Phospho-D-1'-ribulosylformimino)-5-amino-1-(5''-phospho-D-ribosyl)-4-imidazolecarboxamide + L-Glutamine <=> D-erythro-1-(Imidazol-4-yl)glycerol 3-phosphate + 1-(5'-Phosphoribosyl)-5-amino-4-imidazolecarboxamide + L-Glutamate (R04558, EC 4.3.2.10). Catalysed by imidazole glycerol-phosphate synthase subunit HisF: THERU_05185; imidazole glycerol-phosphate synthase subunit HisH: hisH (THERU_07915).
Step 6: D-erythro-1-(Imidazol-4-yl)glycerol 3-phosphate <=> 3-(Imidazol-4-yl)-2-oxopropyl phosphate. D-erythro-1-(Imidazol-4-yl)glycerol 3-phosphate <=> 3-(Imidazol-4-yl)-2-oxopropyl phosphate + H2O (R03457, EC 4.2.1.19). Catalysed by imidazoleglycerol-phosphate dehydratase: hisB (THERU_03010).
Step 7: 3-(Imidazol-4-yl)-2-oxopropyl phosphate <=> L-Histidinol phosphate. L-Histidinol phosphate + 2-Oxoglutarate <=> 3-(Imidazol-4-yl)-2-oxopropyl phosphate + L-Glutamate (R03243, EC 2.6.1.9). Catalysed by histidinol-phosphate aminotransferase: THERU_07565.
Step 8: L-Histidinol phosphate <=> L-Histidinol. Reaction R03013. No gene is listed for this step.
Step 9: L-Histidinol <=> L-Histidinal. L-Histidinol + NAD+ <=> L-Histidinal + NADH + H+ (R03012, EC 1.1.1.23). Catalysed by histidinol dehydrogenase: THERU_08110.
Step 10: L-Histidinal <=> L-Histidine. L-Histidinal + H2O + NAD+ <=> L-Histidine + NADH + H+ (R01163, EC 1.1.1.23). Catalysed by histidinol dehydrogenase: THERU_08110.

## Heme biosynthesis, plants and bacteria, glutamate => heme (module M00121, partly present)
Step 1: L-Glutamate <=> L-Glutamyl-tRNA(Glu). Reaction R05578. No gene is listed for this step.
Step 2: L-Glutamyl-tRNA(Glu) <=> (S)-4-Amino-5-oxopentanoate. L-Glutamyl-tRNA(Glu) + NADPH + H+ <=> (S)-4-Amino-5-oxopentanoate + tRNA(Glu) + NADP+ (R04109, EC 1.2.1.70). Catalysed by glutamyl-tRNA reductase: THERU_08005.
Step 3: (S)-4-Amino-5-oxopentanoate <=> 5-Aminolevulinate. 5-Aminolevulinate <=> (S)-4-Amino-5-oxopentanoate (R02272, EC 5.4.3.8). Catalysed by glutamate-1-semialdehyde 2,1-aminomutase: THERU_01140.
Step 4: 5-Aminolevulinate <=> Porphobilinogen. 2 5-Aminolevulinate <=> Porphobilinogen + 2 H2O (R00036, EC 4.2.1.24). Catalysed by porphobilinogen synthase: THERU_02570.
Step 5: Porphobilinogen <=> Hydroxymethylbilane. 4 Porphobilinogen + H2O <=> Hydroxymethylbilane + 4 Ammonia (R00084, EC 2.5.1.61). Catalysed by hydroxymethylbilane synthase: THERU_02295.
Step 6: Hydroxymethylbilane <=> Uroporphyrinogen III. Hydroxymethylbilane <=> Uroporphyrinogen III + H2O (R03165, EC 4.2.1.75). Catalysed by uroporphyrinogen-III synthase: THERU_03200, THERU_04675.
Step 7: Uroporphyrinogen III <=> Coproporphyrinogen III. Uroporphyrinogen III <=> Coproporphyrinogen III + 4 CO2 (R03197, EC 4.1.1.37). Catalysed by uroporphyrinogen decarboxylase: THERU_08070.
Step 8: Coproporphyrinogen III <=> Protoporphyrinogen IX. Coproporphyrinogen III + 2 S-Adenosyl-L-methionine <=> Protoporphyrinogen IX + 2 CO2 + 2 L-Methionine + 2 5'-Deoxyadenosine (R06895, EC 1.3.98.3). Catalysed by oxygen-independent coproporphyrinogen III oxidase: THERU_02340.
Step 9: Protoporphyrinogen IX => Protoporphyrin. Protoporphyrinogen IX + 3 Oxygen <=> Protoporphyrin + 3 Hydrogen peroxide (R03222, EC 1.3.3.4). Catalysed by protoporphyrinogen/coproporphyrinogen III oxidase: THERU_08125. Alternatively: Protoporphyrinogen IX + 3 Acceptor <=> Protoporphyrin + 3 Reduced acceptor (R12605, EC 1.3.99.-). Catalysed by protoporphyrinogen IX oxidase: THERU_03625.
Step 10: Protoporphyrin <=> Heme. Protoporphyrin + Fe2+ <=> Heme + 2 H+ (R00310, EC 4.98.1.1). Catalysed by protoporphyrin/coproporphyrin ferrochelatase: THERU_05980.

## Riboflavin biosynthesis, plants and bacteria, GTP => riboflavin/FMN/FAD (module M00125, partly present)
Step 1: GTP <=> 2,5-Diamino-6-(5-phospho-D-ribosylamino)pyrimidin-4(3H)-one. GTP + 4 H2O <=> Formate + 2,5-Diamino-6-(5-phospho-D-ribosylamino)pyrimidin-4(3H)-one + 2 Orthophosphate (R00425, EC 3.5.4.25). Catalysed by 3,4-dihydroxy 2-butanone 4-phosphate synthase / GTP cyclohydrolase II: THERU_08475.
Step 2: 2,5-Diamino-6-(5-phospho-D-ribosylamino)pyrimidin-4(3H)-one <=> 5-Amino-6-(5'-phosphoribosylamino)uracil. 2,5-Diamino-6-(5-phospho-D-ribosylamino)pyrimidin-4(3H)-one + H2O <=> 5-Amino-6-(5'-phosphoribosylamino)uracil + Ammonia (R03459, EC 3.5.4.26). Catalysed by diaminohydroxyphosphoribosylaminopyrimidine deaminase / 5-amino-6-(5-phosphoribosylamino)uracil reductase: THERU_03470.
Step 3: 5-Amino-6-(5'-phosphoribosylamino)uracil <=> 5-Amino-6-(5'-phospho-D-ribitylamino)uracil. 5-Amino-6-(5'-phospho-D-ribitylamino)uracil + NADP+ <=> 5-Amino-6-(5'-phosphoribosylamino)uracil + NADPH + H+ (R03458, EC 1.1.1.193). Catalysed by diaminohydroxyphosphoribosylaminopyrimidine deaminase / 5-amino-6-(5-phosphoribosylamino)uracil reductase: THERU_03470.
Step 4: 5-Amino-6-(5'-phospho-D-ribitylamino)uracil <=> 5-Amino-6-(1-D-ribitylamino)uracil. Reaction R07280. No gene is listed for this step.
Step 5: New starting compound: D-Ribulose 5-phosphate <=> L-3,4-Dihydroxybutan-2-one 4-phosphate. D-Ribulose 5-phosphate <=> L-3,4-Dihydroxybutan-2-one 4-phosphate + Formate (R07281, EC 4.1.99.12). Catalysed by 3,4-dihydroxy 2-butanone 4-phosphate synthase / GTP cyclohydrolase II: THERU_08475.
Step 6: 5-Amino-6-(1-D-ribitylamino)uracil + L-3,4-Dihydroxybutan-2-one 4-phosphate <=> 6,7-Dimethyl-8-(D-ribityl)lumazine. 5-Amino-6-(1-D-ribitylamino)uracil + L-3,4-Dihydroxybutan-2-one 4-phosphate <=> 6,7-Dimethyl-8-(D-ribityl)lumazine + 2 H2O + Orthophosphate (R04457, EC 2.5.1.78). Catalysed by 6,7-dimethyl-8-ribityllumazine synthase: ribH (THERU_01780).
Step 7: 6,7-Dimethyl-8-(D-ribityl)lumazine <=> Riboflavin. 2 6,7-Dimethyl-8-(D-ribityl)lumazine <=> Riboflavin + 5-Amino-6-(1-D-ribitylamino)uracil (R00066, EC 2.5.1.9). Catalysed by riboflavin synthase: THERU_06805.
Step 8: Riboflavin <=> FMN. ATP + Riboflavin <=> ADP + FMN (R00549, EC 2.7.1.26). Catalysed by riboflavin kinase / FMN adenylyltransferase: THERU_01730.
Step 9: FMN <=> FAD. ATP + FMN <=> Diphosphate + FAD (R00161, EC 2.7.7.2). Catalysed by riboflavin kinase / FMN adenylyltransferase: THERU_01730.

## C5 isoprenoid biosynthesis, non-mevalonate pathway (module M00096, partly present)
Step 1: D-Glyceraldehyde 3-phosphate + Pyruvate <=> 1-Deoxy-D-xylulose 5-phosphate. Pyruvate + D-Glyceraldehyde 3-phosphate <=> 1-Deoxy-D-xylulose 5-phosphate + CO2 (R05636, EC 2.2.1.7). Catalysed by 1-deoxy-D-xylulose-5-phosphate synthase: THERU_00535.
Step 2: 1-Deoxy-D-xylulose 5-phosphate <=> 2-C-Methyl-D-erythritol 4-phosphate. 2-C-Methyl-D-erythritol 4-phosphate + NADP+ <=> 1-Deoxy-D-xylulose 5-phosphate + NADPH + H+ (R05688, EC 1.1.1.267). Catalysed by 1-deoxy-D-xylulose-5-phosphate reductoisomerase: THERU_08305.
Step 3: 2-C-Methyl-D-erythritol 4-phosphate <=> 4-(Cytidine 5'-diphospho)-2-C-methyl-D-erythritol. 2-C-Methyl-D-erythritol 4-phosphate + CTP <=> 4-(Cytidine 5'-diphospho)-2-C-methyl-D-erythritol + Diphosphate (R05633, EC 2.7.7.60). Catalysed by 2-C-methyl-D-erythritol 4-phosphate cytidylyltransferase: THERU_02660.
Step 4: 4-(Cytidine 5'-diphospho)-2-C-methyl-D-erythritol <=> 2-Phospho-4-(cytidine 5'-diphospho)-2-C-methyl-D-erythritol. 4-(Cytidine 5'-diphospho)-2-C-methyl-D-erythritol + ATP <=> 2-Phospho-4-(cytidine 5'-diphospho)-2-C-methyl-D-erythritol + ADP (R05634, EC 2.7.1.148). Catalysed by 4-diphosphocytidyl-2-C-methyl-D-erythritol kinase: THERU_03095.
Step 5: 2-Phospho-4-(cytidine 5'-diphospho)-2-C-methyl-D-erythritol <=> 2-C-Methyl-D-erythritol 2,4-cyclodiphosphate. 2-Phospho-4-(cytidine 5'-diphospho)-2-C-methyl-D-erythritol <=> 2-C-Methyl-D-erythritol 2,4-cyclodiphosphate + CMP (R05637, EC 4.6.1.12). Catalysed by 2-C-methyl-D-erythritol 2,4-cyclodiphosphate synthase: THERU_02755.
Step 6: 2-C-Methyl-D-erythritol 2,4-cyclodiphosphate <=> 1-Hydroxy-2-methyl-2-butenyl 4-diphosphate. 2-C-Methyl-D-erythritol 2,4-cyclodiphosphate + 2 Reduced ferredoxin <=> 1-Hydroxy-2-methyl-2-butenyl 4-diphosphate + H2O + 2 Oxidized ferredoxin (R08689, EC 1.17.7.1). Catalysed by (E)-4-hydroxy-3-methylbut-2-enyl-diphosphate synthase: THERU_07025. Alternatively: 1-Hydroxy-2-methyl-2-butenyl 4-diphosphate + H2O + Oxidized flavodoxin <=> 2-C-Methyl-D-erythritol 2,4-cyclodiphosphate + Reduced flavodoxin (R10859, EC 1.17.7.3). Catalysed by (E)-4-hydroxy-3-methylbut-2-enyl-diphosphate synthase: THERU_07025.
Step 7: 1-Hydroxy-2-methyl-2-butenyl 4-diphosphate <=> Isopentenyl diphosphate. 1-Hydroxy-2-methyl-2-butenyl 4-diphosphate + 2 Reduced ferredoxin + 2 H+ <=> Isopentenyl diphosphate + 2 Oxidized ferredoxin + H2O (R05884, EC 1.17.7.4). Catalysed by 4-hydroxy-3-methylbut-2-en-1-yl diphosphate reductase: THERU_00045.
Step 8: Isopentenyl diphosphate <=> Dimethylallyl diphosphate. Reaction R01123. No gene is listed for this step.

## Siroheme biosynthesis, glutamyl-tRNA => siroheme (module M00846, partly present)
Step 1: L-Glutamyl-tRNA(Glu) <=> (S)-4-Amino-5-oxopentanoate. Reaction R04109 (THERU_08005), as in step 2 of module M00121.
Step 2: (S)-4-Amino-5-oxopentanoate <=> 5-Aminolevulinate. Reaction R02272 (THERU_01140), as in step 3 of module M00121.
Step 3: 5-Aminolevulinate <=> Porphobilinogen. Reaction R00036 (THERU_02570), as in step 4 of module M00121.
Step 4: Porphobilinogen <=> Hydroxymethylbilane. Reaction R00084 (THERU_02295), as in step 5 of module M00121.
Step 5: Hydroxymethylbilane <=> Uroporphyrinogen III. Reaction R03165 (THERU_03200, THERU_04675), as in step 6 of module M00121.
Step 6: Uroporphyrinogen III <=> Precorrin 2. 2 S-Adenosyl-L-methionine + Uroporphyrinogen III <=> 2 S-Adenosyl-L-homocysteine + Precorrin 2 (R03194, EC 2.1.1.107). Catalysed by uroporphyrin-III C-methyltransferase: THERU_04680, THERU_04975.
Step 7: Precorrin 2 <=> Sirohydrochlorin. Precorrin 2 + NAD+ <=> Sirohydrochlorin + NADH + H+ (R03947, EC 1.3.1.76). Catalysed by precorrin-2 dehydrogenase: THERU_08130.
Step 8: Sirohydrochlorin <=> Siroheme. Reaction R02864. No gene is listed for this step.

## Shikimate pathway, phosphoenolpyruvate + erythrose-4P => chorismate (module M00022, partly present)
Step 1: Phosphoenolpyruvate + D-Erythrose 4-phosphate <=> 2-Dehydro-3-deoxy-D-arabino-heptonate 7-phosphate. Reaction R01826. No gene is listed for this step.
Step 2: 2-Dehydro-3-deoxy-D-arabino-heptonate 7-phosphate <=> 3-Dehydroquinate. Reaction R03083. No gene is listed for this step.
Step 3: 3-Dehydroquinate <=> 3-Dehydroshikimate. 3-Dehydroquinate <=> 3-Dehydroshikimate + H2O (R03084, EC 4.2.1.10). Catalysed by 3-dehydroquinate dehydratase I: THERU_03210.
Step 4: 3-Dehydroshikimate <=> Shikimate. Shikimate + NADP+ <=> 3-Dehydroshikimate + NADPH + H+ (R02413, EC 1.1.1.25). Catalysed by shikimate dehydrogenase: THERU_05975.
Step 5: Shikimate <=> Shikimate 3-phosphate. ATP + Shikimate <=> ADP + Shikimate 3-phosphate (R02412, EC 2.7.1.71). Catalysed by shikimate kinase: THERU_08345.
Step 6: Shikimate 3-phosphate <=> 5-O-(1-Carboxyvinyl)-3-phosphoshikimate. Phosphoenolpyruvate + Shikimate 3-phosphate <=> Orthophosphate + 5-O-(1-Carboxyvinyl)-3-phosphoshikimate (R03460, EC 2.5.1.19). Catalysed by 3-phosphoshikimate 1-carboxyvinyltransferase: THERU_06050.
Step 7: 5-O-(1-Carboxyvinyl)-3-phosphoshikimate <=> Chorismate. 5-O-(1-Carboxyvinyl)-3-phosphoshikimate <=> Chorismate + Orthophosphate (R01714, EC 4.2.3.5). Catalysed by chorismate synthase: THERU_04530.

## Ornithine-ammonia cycle (module M00978, partly present)
Step 1: Ammonia <=> L-Glutamine. ATP + L-Glutamate + Ammonia <=> ADP + Orthophosphate + L-Glutamine (R00253, EC 6.3.1.2). Catalysed by glutamine synthetase: THERU_07065.
Step 2: L-Glutamine <=> Carbamoyl phosphate. 2 ATP + L-Glutamine + HCO3- + H2O <=> 2 ADP + Orthophosphate + L-Glutamate + Carbamoyl phosphate (R00575, EC 6.3.5.5). Catalysed by carbamoyl-phosphate synthase large subunit: THERU_00970, THERU_05880; carbamoyl-phosphate synthase small subunit: THERU_06445.
Step 3: Carbamoyl phosphate <=> L-Citrulline. Carbamoyl phosphate + L-Ornithine <=> Orthophosphate + L-Citrulline (R01398, EC 2.1.3.3). Catalysed by ornithine carbamoyltransferase: THERU_03065.
Step 4: L-Citrulline <=> N-(L-Arginino)succinate. ATP + L-Citrulline + L-Aspartate <=> AMP + Diphosphate + N-(L-Arginino)succinate (R01954, EC 6.3.4.5). Catalysed by argininosuccinate synthase: THERU_03215.
Step 5: N-(L-Arginino)succinate <=> L-Arginine. N-(L-Arginino)succinate <=> Fumarate + L-Arginine (R01086, EC 4.3.2.1). Catalysed by argininosuccinate lyase: THERU_03745.
Step 6: L-Arginine <=> CO2 + Ammonia. Reaction R13308. No gene is listed for this step.

## Pantothenate biosynthesis, valine/L-aspartate => pantothenate (module M00119, partly present)
Step 1: L-Valine <=> 3-Methyl-2-oxobutanoic acid. Reaction R01214 (THERU_07815), as in step 5 of module M00019.
Step 2: 3-Methyl-2-oxobutanoic acid <=> 2-Dehydropantoate. 5,10-Methylenetetrahydrofolate + 3-Methyl-2-oxobutanoic acid + H2O <=> Tetrahydrofolate + 2-Dehydropantoate (R01226, EC 2.1.2.11). Catalysed by 3-methyl-2-oxobutanoate hydroxymethyltransferase: THERU_04495.
Step 3: 2-Dehydropantoate <=> (R)-Pantoate. Reaction R02472. No gene is listed for this step.
Step 4: New starting compound: L-Aspartate <=> beta-Alanine. L-Aspartate <=> beta-Alanine + CO2 (R00489, EC 4.1.1.11). Catalysed by aspartate 1-decarboxylase: THERU_00310.
Step 5: (R)-Pantoate + beta-Alanine <=> Pantothenate. ATP + (R)-Pantoate + beta-Alanine <=> AMP + Diphosphate + Pantothenate (R02473, EC 6.3.2.1). Catalysed by pantoate--beta-alanine ligase: THERU_01785.

## C10-C20 isoprenoid biosynthesis, bacteria (module M00364, partly present)
Step 1: Dimethylallyl diphosphate + Isopentenyl diphosphate <=> Geranyl diphosphate. Dimethylallyl diphosphate + Isopentenyl diphosphate <=> Diphosphate + Geranyl diphosphate (R01658, EC 2.5.1.1). Catalysed by geranylgeranyl diphosphate synthase, type II: THERU_08350.
Step 2: Geranyl diphosphate + Isopentenyl diphosphate <=> trans,trans-Farnesyl diphosphate. Geranyl diphosphate + Isopentenyl diphosphate <=> Diphosphate + trans,trans-Farnesyl diphosphate (R02003, EC 2.5.1.10). Catalysed by geranylgeranyl diphosphate synthase, type II: THERU_08350.
Step 3: trans,trans-Farnesyl diphosphate + Isopentenyl diphosphate <=> Geranylgeranyl diphosphate. trans,trans-Farnesyl diphosphate + Isopentenyl diphosphate <=> Diphosphate + Geranylgeranyl diphosphate (R02061, EC 2.5.1.29). Catalysed by geranylgeranyl diphosphate synthase, type II: THERU_08350.

## Further reactions
- trans-Anhydromevalonate 5-phosphate <=> Isopentenyl phosphate. trans-Anhydromevalonate 5-phosphate <=> Isopentenyl phosphate + CO2 (R12895, EC 4.1.1.126). Catalysed by flavin prenyltransferase: THERU_06005.
- 2-Phosphoglycolate <=> Glycolate. 2-Phosphoglycolate + H2O <=> Glycolate + Orthophosphate (R01334, EC 3.1.3.18). Catalysed by phosphoglycolate phosphatase: THERU_00490.
- Glycolate + Oxygen <=> Glyoxylate + Hydrogen peroxide (R00475, EC 1.1.3.15). Catalysed by glycolate dehydrogenase FAD-linked subunit: THERU_03980; glycolate dehydrogenase iron-sulfur subunit: THERU_01750.
- Glycine <=> L-Serine. 5,10-Methylenetetrahydrofolate + Glycine + H2O <=> Tetrahydrofolate + L-Serine (R00945, EC 2.1.2.1). Catalysed by glycine hydroxymethyltransferase: glyA (THERU_02330).
- Glycine <=> Ammonia. Glycine + Tetrahydrofolate + NAD+ <=> 5,10-Methylenetetrahydrofolate + Ammonia + CO2 + NADH + H+ (R01221, EC 1.4.1.27). Catalysed by glycine cleavage system P protein (glycine dehydrogenase) subunit 1: THERU_02065; glycine cleavage system P protein (glycine dehydrogenase) subunit 2: THERU_07100; dihydrolipoyl dehydrogenase: THERU_00880; glycine cleavage system T protein (aminomethyltransferase): THERU_04560; glycine cleavage system H protein: THERU_00195, THERU_00210, THERU_02070, THERU_02605, THERU_07485.
- Demethylmenaquinol <=> Menaquinol. Demethylmenaquinol + S-Adenosyl-L-methionine <=> Menaquinol + S-Adenosyl-L-homocysteine (R09736, EC 2.1.1.163). Catalysed by demethylmenaquinone methyltransferase / 2-methoxy-6-polyprenyl-1,4-benzoquinol methylase: THERU_07160.
- 4-Hydroxybenzoate + all-trans-Polyprenyl diphosphate <=> 4-Hydroxy-3-polyprenylbenzoate. all-trans-Polyprenyl diphosphate + 4-Hydroxybenzoate <=> 4-Hydroxy-3-polyprenylbenzoate + Diphosphate (R05000, EC 2.5.1.39). Catalysed by 4-hydroxybenzoate polyprenyltransferase: THERU_02180.
- 4-Hydroxy-3-polyprenylbenzoate <=> 2-Polyprenylphenol. 2-Polyprenylphenol + CO2 <=> 4-Hydroxy-3-polyprenylbenzoate (R04985, EC 4.1.1.98). Catalysed by 4-hydroxy-3-polyprenylbenzoate decarboxylase: THERU_04750; flavin prenyltransferase: THERU_06005.
- 2-Methoxy-6-all-trans-polyprenyl-1,4-benzoquinol <=> 5-Methoxy-2-methyl-3-(all-trans-polyprenyl)benzene-1,4-diol. S-Adenosyl-L-methionine + 2-Methoxy-6-all-trans-polyprenyl-1,4-benzoquinol <=> S-Adenosyl-L-homocysteine + 5-Methoxy-2-methyl-3-(all-trans-polyprenyl)benzene-1,4-diol (R09737, EC 2.1.1.201). Catalysed by demethylmenaquinone methyltransferase / 2-methoxy-6-polyprenyl-1,4-benzoquinol methylase: THERU_07160.
- D-Fructose 6-phosphate <=> D-Mannose 6-phosphate. D-Mannose 6-phosphate <=> D-Fructose 6-phosphate (R00772, EC 5.3.1.8). Catalysed by glucose/mannose-6-phosphate isomerase: THERU_00250.
- Anthraniloyl-CoA <=> 2-Methylquinolin-4-ol. Anthraniloyl-CoA + 2 Malonyl-CoA <=> 2-Methylquinolin-4-ol + 3 CO2 + 3 CoA (R12049, EC 2.3.1.-). Catalysed by acyl carrier protein: acpP (THERU_06150).
- Indoleglycerol phosphate <=> Indole. Indoleglycerol phosphate <=> Indole + D-Glyceraldehyde 3-phosphate (R02340, EC 4.2.1.20). Catalysed by tryptophan synthase alpha chain: THERU_05420; tryptophan synthase beta chain: THERU_01210; tryptophan synthase beta chain: THERU_05090.
- L-Methionine <=> S-Adenosyl-L-methionine. Orthophosphate + Diphosphate + S-Adenosyl-L-methionine <=> ATP + L-Methionine + H2O (R00177, EC 2.5.1.6). Catalysed by S-adenosylmethionine synthetase: THERU_00525, THERU_04740.
- Citrate <=> cis-Aconitate. Citrate <=> cis-Aconitate + H2O (R01325, EC 4.2.1.3). Catalysed by aconitate hydratase: THERU_05280.
- cis-Aconitate <=> Isocitrate. Isocitrate <=> cis-Aconitate + H2O (R01900, EC 4.2.1.3). Catalysed by aconitate hydratase: THERU_05280.
- (S)-Malate <=> Oxaloacetate. (S)-Malate + NAD+ <=> Oxaloacetate + NADH + H+ (R00342, EC 1.1.1.37). Catalysed by malate dehydrogenase: THERU_05285.
- ADP-glucose <=> Amylose. ADP-glucose + Amylose <=> ADP + Amylose (R02421, EC 2.4.1.21). Catalysed by starch synthase: THERU_00955.
- Amylose <=> Starch (R02110, EC 2.4.1.18). Catalysed by 1,4-alpha-glucan branching enzyme: THERU_01880.
- dTDP-glucose <=> dTDP-4-oxo-6-deoxy-D-glucose. dTDP-glucose <=> dTDP-4-oxo-6-deoxy-D-glucose + H2O (R06513, EC 4.2.1.46). Catalysed by dTDP-glucose 4,6-dehydratase: THERU_01765.
- Chorismate <=> Prephenate (R01715, EC 5.4.99.5). Catalysed by chorismate mutase / prephenate dehydratase: THERU_00665.
